One subsystem of Lactobacillus reuteri strain 105i (Tjmoutinho/Lactobacillus), a genome-scale metabolic model of Limosilactobacillus reuteri: 58 reactions and 45 genes.
The model file names no subsystems; reactions are grouped by the subsystem or pathway that their identifiers have in BiGG, VMH, KEGG or MetaCyc, so a group may be only a fragment of its pathway.

1. ATP phosphohydrolase (protein-secreting), EC 3.6.1.15, 3.6.1.3, 3.6.1.5
   H2O + ATP -> ADP + Phosphate + H+  (cytosol)
   Genes: 1598_._341_._peg_._1356 or 1598_._341_._peg_._440

2. guanosine-3',5'-bis(diphosphate) 3'-diphosphohydrolase, EC 3.1.7.2
   H2O + Guanosine 3',5'-bis(diphosphate) -> PPi + GDP  (cytosol)
   Genes: 1598_._341_._peg_._938

3. ATP:AMP phosphotransferase, EC 2.7.4.3
   ATP + AMP + H+ <-> 2 ADP  (cytosol)
   Genes: 1598_._341_._peg_._1865

4. 2'-Deoxyguanosine 5'-triphosphate:oxydized-thioredoxin 2'-oxidoreductase, EC 1.17.4.2
   GTP + trdrd -> H2O + dGTP + trdox  (cytosol)
   Genes: 1598_._341_._peg_._1149

5. ATP:dGDP phosphotransferase, EC 2.7.4.6
   ATP + dGDP <-> ADP + dGTP  (cytosol)
   Genes: 1598_._341_._peg_._441

6. 2'-Deoxyadenosine 5'-diphosphate:oxidized-thioredoxin 2'-oxidoreductase, EC 1.17.4.1
   ADP + trdrd <-> H2O + dADP + trdox  (cytosol)
   Genes: 1598_._341_._peg_._106 and 1598_._341_._peg_._107 and 1598_._341_._peg_._1282

7. ATP:dAMP phosphotransferase, EC 2.7.4.11, 2.7.4.3
   ATP + H+ + dAMP <-> ADP + dADP  (cytosol)
   Genes: 1598_._341_._peg_._1865

8. ATP:dADP phosphotransferase, EC 2.7.4.6
   ATP + dADP <-> ADP + dATP  (cytosol)
   Genes: 1598_._341_._peg_._441

9. 2'-Deoxyguanosine 5'-diphosphate:oxidized-thioredoxin 2'-oxidoreductase, EC 1.17.4.1
   GDP + trdrd <-> H2O + dGDP + trdox  (cytosol)
   Genes: 1598_._341_._peg_._106 and 1598_._341_._peg_._107 and 1598_._341_._peg_._1282

10. ATP:(d)GMP phosphotransferase, EC 2.7.4.12, 2.7.4.8
   ATP + H+ + dGMP <-> ADP + dGDP  (cytosol)
   Genes: (1598_._341_._peg_._1343 or 1598_._341_._peg_._2181) or (1598_._341_._peg_._1343 or 1598_._341_._peg_._2181)

11. 5-phosphoribosylamine:diphosphate phospho-alpha-D-ribosyltransferase (glutamate-amidating), EC 2.4.2.14
   H2O + L-Glutamine + PRPP -> PPi + L-Glutamate + H+ + 5-Phosphoribosylamine  (cytosol)
   Genes: 1598_._341_._peg_._226

12. 5-Phospho-D-ribosylamine:glycine ligase (ADP-forming), EC 6.3.4.13
   ATP + Glycine + 5-Phosphoribosylamine -> ADP + Phosphate + H+ + GAR  (cytosol)
   Genes: 1598_._341_._peg_._230

13. 10-Formyltetrahydrofolate:5'-phosphoribosylglycinamide formyltransferase, EC 2.1.2.2
   10-Formyltetrahydrofolate + GAR <-> H+ + Tetrahydrofolate + N-Formyl-GAR  (cytosol)
   Genes: 1598_._341_._peg_._228 or 1598_._341_._peg_._228

14. 10-Formyltetrahydrofolate:5'-phosphoribosyl-5-amino-4-imidazolecarboxamide formyltransferase, EC 2.1.2.3
   10-Formyltetrahydrofolate + AICAR <-> Tetrahydrofolate + FAICAR  (cytosol)
   Genes: 1598_._341_._peg_._229 and 1598_._341_._peg_._229

15. IMP 1,2-hydrolase (decyclizing), EC 2.1.2.3, 3.5.4.10
   H2O + IMP <-> FAICAR  (cytosol)
   Genes: 1598_._341_._peg_._229 and 1598_._341_._peg_._229

16. 5'-Phosphoribosylformylglycinamide:L-glutamine amido-ligase (ADP-forming), EC 6.3.5.3
   H2O + ATP + L-Glutamine + N-Formyl-GAR -> ADP + Phosphate + L-Glutamate + H+ + 5'-Phosphoribosylformylglycinamidine  (cytosol)
   Genes: 1598_._341_._peg_._223 and 1598_._341_._peg_._224 and 1598_._341_._peg_._225

17. 2-(Formamido)-N1-(5-phosphoribosyl)acetamidine cyclo-ligase (ADP-forming), EC 6.3.3.1
   ATP + 5'-Phosphoribosylformylglycinamidine <-> ADP + Phosphate + H+ + AIR  (cytosol)
   Genes: 1598_._341_._peg_._227 or 1598_._341_._peg_._227

18. ATP:GDP phosphotransferase, EC 2.7.4.6
   ATP + GDP <-> ADP + GTP  (cytosol)
   Genes: 1598_._341_._peg_._441

19. Adenosine 5'-monophosphate phosphohydrolase, EC 3.1.3.5
   H2O + AMP -> Phosphate + Adenosine  (cytosol)
   Genes: 1598_._341_._peg_._902

20. Adenosine ribohydrolase, EC 3.2.2.1, 3.2.2.7, 3.2.2.8
   H2O + Adenosine <-> D-Ribose + Adenine  (cytosol)
   Genes: 1598_._341_._peg_._1327

21. Xanthosine ribohydrolase, EC 3.2.2.1, 3.2.2.8
   H2O + Xanthosine <-> D-Ribose + XAN  (cytosol)
   Genes: 1598_._341_._peg_._1327

22. Inosine ribohydrolase, EC 3.2.2.1, 3.2.2.2, 3.2.2.8
   H2O + Inosine <-> D-Ribose + HYXN  (cytosol)
   Genes: 1598_._341_._peg_._1327

23. Guanosine ribohydrolase, EC 3.2.2.1, 3.2.2.8
   H2O + Guanosine <-> D-Ribose + Guanine  (cytosol)
   Genes: 1598_._341_._peg_._1327

24. guanosine:phosphate alpha-D-ribosyltransferase, EC 2.4.2.1, 2.4.2.15
   Phosphate + Guanosine <-> Guanine + Ribose 1-phosphate  (cytosol)
   Genes: 1598_._341_._peg_._193

25. GMP:diphosphate 5-phospho-alpha-D-ribosyltransferase, EC 2.4.2.22, 2.4.2.7, 2.4.2.8
   PRPP + Guanine -> PPi + H+ + GMP  (cytosol)
   Genes: 1598_._341_._peg_._254 or 1598_._341_._peg_._345

26. inosine-5'-phosphate:NADP+ oxidoreductase (aminating), EC 1.6.6.8, 1.7.1.7
   NADPH + 2 H+ + GMP -> NADP + NH3 + IMP  (cytosol)
   Genes: 1598_._341_._peg_._1557

27. IMP:L-aspartate ligase (GDP-forming), EC 6.3.4.4
   GTP + L-Aspartate + IMP -> Phosphate + GDP + 2 H+ + Adenylosuccinate  (cytosol)
   Genes: 1598_._341_._peg_._1556

28. N6-(1,2-dicarboxyethyl)AMP AMP-lyase (fumarate-forming), EC 4.3.2.2
   Adenylosuccinate <-> AMP + Fumarate  (cytosol)
   Genes: 1598_._341_._peg_._221 or 1598_._341_._peg_._221

29. 1-(5'-Phosphoribosyl)-5-amino-4-(N-succinocarboxamide)-imidazole AMP-lyase, EC 4.3.2.2
   SAICAR <-> H+ + Fumarate + AICAR  (cytosol)
   Genes: 1598_._341_._peg_._221 or 1598_._341_._peg_._221

30. Inosine 5'-monophosphate phosphohydrolase, EC 3.1.3.5, 3.1.3.99
   H2O + IMP -> Phosphate + Inosine  (cytosol)
   Genes: 1598_._341_._peg_._902

31. inosine:phosphate alpha-D-ribosyltransferase, EC 2.4.2.1, 2.4.2.15
   Phosphate + Inosine <-> HYXN + Ribose 1-phosphate  (cytosol)
   Genes: 1598_._341_._peg_._193

32. IMP:diphosphate phospho-D-ribosyltransferase, EC 2.4.2.8
   PRPP + HYXN -> PPi + H+ + IMP  (cytosol)
   Genes: 1598_._341_._peg_._254 or 1598_._341_._peg_._345

33. IMP:NAD+ oxidoreductase, EC 1.1.1.205
   H2O + NAD + IMP <-> NADH + H+ + XMP  (cytosol)
   Genes: 1598_._341_._peg_._195

34. Xanthosine 5'-phosphate phosphohydrolase, EC 3.1.3.5
   H2O + XMP -> Phosphate + Xanthosine  (cytosol)
   Genes: 1598_._341_._peg_._902

35. Xanthosine:orthophosphate ribosyltransferase, EC 2.4.2.-, 2.4.2.1
   Phosphate + Xanthosine <-> XAN + Ribose 1-phosphate  (cytosol)
   Genes: 1598_._341_._peg_._193

36. XMP:pyrophosphate phosphoribosyltransferase, EC 2.4.2.22, 2.4.2.8
   PRPP + XAN -> PPi + H+ + XMP  (cytosol)
   Genes: (1598_._341_._peg_._254 or 1598_._341_._peg_._345) or 1598_._341_._peg_._1850

37. Adenosine:phosphate alpha-D-ribosyltransferase, EC 2.4.2.1
   Phosphate + Adenosine <-> Adenine + Ribose 1-phosphate  (cytosol)
   Genes: 1598_._341_._peg_._193

38. AMP:diphosphate phospho-D-ribosyltransferase, EC 2.4.2.7, 2.4.2.8
   PRPP + Adenine -> PPi + AMP + H+  (cytosol)
   Genes: 1598_._341_._peg_._1946

39. Deoxyadenosine:orthophosphate ribosyltransferase, EC 2.4.2.1
   Phosphate + Deoxyadenosine <-> Adenine + deoxyribose-1-phosphate  (cytosol)
   Genes: 1598_._341_._peg_._193

40. Deoxyguanosine:orthophosphate ribosyltransferase, EC 2.4.2.1, 2.4.2.4
   Phosphate + Deoxyguanosine <-> Guanine + deoxyribose-1-phosphate  (cytosol)
   Genes: 1598_._341_._peg_._193

41. Deoxyinosine:orthophosphate ribosyltransferase, EC 2.4.2.1, 2.4.2.4
   Phosphate + Deoxyinosine <-> HYXN + deoxyribose-1-phosphate  (cytosol)
   Genes: 1598_._341_._peg_._193

42. urate-3-ribonucleoside:phosphate D-ribosyltransferase, EC 2.4.2.16
   Phosphate + Urate-3-ribonucleoside <-> Urate + Ribose 1-phosphate  (cytosol)
   Genes: 1598_._341_._peg_._192

43. Guanosine 5'-monophosphate phosphohydrolase, EC 3.1.3.5
   H2O + GMP -> Phosphate + Guanosine  (cytosol)
   Genes: 1598_._341_._peg_._902

44. ATP:GMP phosphotransferase, EC 2.7.4.8
   ATP + H+ + GMP <-> ADP + GDP  (cytosol)
   Genes: (1598_._341_._peg_._1343 or 1598_._341_._peg_._2181) or (1598_._341_._peg_._1343 or 1598_._341_._peg_._2181)

45. ATP:adenosine 5'-phosphotransferase, EC 2.7.1.20, 2.7.1.74
   ATP + Adenosine <-> ADP + AMP + H+  (cytosol)
   Genes: 1598_._341_._peg_._1499

46. 1-(5-Phosphoribosyl)-5-amino-4-carboxyimidazole:L-aspartate ligase (ADP-forming), EC 6.3.2.6
   ATP + L-Aspartate + 5'-Phosphoribosyl-4-carboxy-5-aminoimidazole -> ADP + Phosphate + H+ + SAICAR  (cytosol)
   Genes: 1598_._341_._peg_._222 or 1598_._341_._peg_._227

47. ATP:IDP phosphotransferase, EC 2.7.4.6
   ATP + IDP <-> ADP + ITP  (cytosol)
   Genes: 1598_._341_._peg_._441

48. ADPribose ribophosphohydrolase, EC 3.6.1.-, 3.6.1.13, 3.6.1.21
   H2O + ADPribose -> AMP + 2 H+ + ribose-5-phosphate  (cytosol)
   Genes: 1598_._341_._peg_._2005 or 1598_._341_._peg_._26

49. ATP:GTP 3'-diphosphotransferase, EC 2.7.6.5
   ATP + GTP <-> AMP + 2 H+ + Guanosine 5'-triphosphate,3'-diphosphate  (cytosol)
   Genes: 1598_._341_._peg_._938 or 1598_._341_._peg_._1691

50. Urea amidohydrolase, EC 3.5.1.5
   H2O + 2 H+ + Urea -> CO2 + 2 NH3  (cytosol)
   Genes: (1598_._341_._peg_._1442 and 1598_._341_._peg_._1443 and 1598_._341_._peg_._1444) or (1598_._341_._peg_._1446 and 1598_._341_._peg_._1447)

51. ATP:carbamate phosphotransferase, EC 2.7.2.2
   ATP + CO2 + NH3 <-> ADP + 2 H+ + Carbamoylphosphate  (cytosol)
   Genes: 1598_._341_._peg_._784

52. 5-Hydroxyisourate amidohydrolase, EC 3.5.2.17
   H2O + 5-Hydroxyisourate -> H+ + 5-Hydroxy-2-oxo-4-ureido-2,5-dihydro-1H-imidazole-5-carboxylate  (cytosol)
   Genes: 1598_._341_._peg_._203

53. rxn04457
   5-Hydroxy-2-oxo-4-ureido-2,5-dihydro-1H-imidazole-5-carboxylate -> CO2 + (R)-Allantoin  (cytosol)

54. 2'-Deoxyadenosine 5'-triphosphate:oxydized-thioredoxin 2'-oxidoreductase, EC 1.17.4.2
   ATP + trdrd -> H2O + dATP + trdox  (cytosol)
   Genes: 1598_._341_._peg_._1149

55. 2'-Deoxyguanosine 5'-monophosphate phosphohydrolase, EC 3.1.3.5
   H2O + dGMP -> Phosphate + Deoxyguanosine  (cytosol)
   Genes: 1598_._341_._peg_._902

56. ATP:deoxyguanosine 5'-phosphotransferase, EC 2.7.1.113
   ATP + Deoxyguanosine <-> ADP + H+ + dGMP  (cytosol)
   Genes: ((1598_._341_._peg_._1122 or 1598_._341_._peg_._875) and (1598_._341_._peg_._1122 or 1598_._341_._peg_._875)) or (1598_._341_._peg_._1122 or 1598_._341_._peg_._875)

57. ATP:deoxyadenosine 5'-phosphotransferase, EC 2.7.1.76
   ATP + Deoxyadenosine <-> ADP + H+ + dAMP  (cytosol)
   Genes: (1598_._341_._peg_._1122 or 1598_._341_._peg_._875) and (1598_._341_._peg_._1122 or 1598_._341_._peg_._875)

58. 2'-Deoxyadenosine 5'-monophosphate phosphohydrolase, EC 3.1.3.5
   H2O + dAMP -> Phosphate + Deoxyadenosine  (cytosol)
   Genes: 1598_._341_._peg_._902

Genes: 1598_._341_._peg_._254, 1598_._341_._peg_._345, 1598_._341_._peg_._1356, 1598_._341_._peg_._440, 1598_._341_._peg_._193, 1598_._341_._peg_._221, 1598_._341_._peg_._938, 1598_._341_._peg_._1557, 1598_._341_._peg_._1865, 1598_._341_._peg_._902, 1598_._341_._peg_._1149, 1598_._341_._peg_._1122, 1598_._341_._peg_._875, 1598_._341_._peg_._1327, 1598_._341_._peg_._1946, 1598_._341_._peg_._226, 1598_._341_._peg_._441, 1598_._341_._peg_._1556, 1598_._341_._peg_._1343, 1598_._341_._peg_._2181, 1598_._341_._peg_._222, 1598_._341_._peg_._227, 1598_._341_._peg_._1850, 1598_._341_._peg_._229, 1598_._341_._peg_._2005, 1598_._341_._peg_._26, 1598_._341_._peg_._230, 1598_._341_._peg_._192, 1598_._341_._peg_._106, 1598_._341_._peg_._107, 1598_._341_._peg_._1282, 1598_._341_._peg_._1691, 1598_._341_._peg_._1442, 1598_._341_._peg_._1443, 1598_._341_._peg_._1444, 1598_._341_._peg_._1446, 1598_._341_._peg_._1447, 1598_._341_._peg_._195, 1598_._341_._peg_._223, 1598_._341_._peg_._224, 1598_._341_._peg_._225, 1598_._341_._peg_._1499, 1598_._341_._peg_._784, 1598_._341_._peg_._203, 1598_._341_._peg_._228

Subsystem: Purine metabolism